One subsystem of 1283.980 (emmamglass/PATHGENN), a genome-scale metabolic model of Staphylococcus haemolyticus: 22 reactions and 21 genes.
The model file names no subsystems; reactions are grouped by the subsystem or pathway that their identifiers have in BiGG, VMH, KEGG or MetaCyc, so a group may be only a fragment of its pathway.
Gene identifiers with a prefix, such as skl:C7J89_08475, appear to be sequence matches in KEGG and can belong to other species.

1. R08774, EC 2.1.1.201
   S-Adenosyl-L-methionine + 2-Polyprenyl-6-methoxy-1,4-benzoquinone <=> 2-Polyprenyl-3-methyl-6-methoxy-1,4-benzoquinone + S-Adenosyl-homocysteine + H+  (cytosol)
   Genes: skl:C7J89_08475 or sha:SH1443

2. S-Adenosyl-L-Methione:Demethylmenaquinone Methyltransferase, EC 2.1.1.163
   2dmmq7 + S-Adenosyl-L-methionine <=> mql7 + S-Adenosyl-homocysteine + H+  (cytosol)
   Genes: skl:C7J89_08475 or sha:SH1443

3. S-adenosyl-L-methione:demethylmenaquinol methyltransferase, EC 2.1.1.163
   Demethylmenaquinol + S-Adenosyl-L-methionine <=> Menaquinol + S-Adenosyl-homocysteine + H+  (cytosol)
   Genes: skl:C7J89_08475 or sha:SH1443

4. R05614, EC 2.1.1.64
   2-Octaprenyl-3-methyl-5-hydroxy-6-methoxy-1,4-benzoquinone + S-Adenosyl-L-methionine <=> Ubiquinone-8 + S-Adenosyl-homocysteine + 3 H+  (cytosol)
   Genes: span:AWL63_07680

5. S-Adenosyl-L-Methionine:3-(All-Trans-Octaprenyl)Benzene-1,2-Diol 2-O-Methyltransferase, EC 2.1.1.222
   2-Octaprenyl-6-hydroxyphenol + S-Adenosyl-L-methionine <=> 2-Octaprenyl-6-methoxyphenol + S-Adenosyl-homocysteine + H+  (cytosol)
   Genes: span:AWL63_07680

6. S-Adenosyl-L-Methionine:3-Polyprenylcatechol 1-O-Methyltransferase;, EC 2.1.1.-, 2.1.1.222
   3-Polyprenylcatechol + S-Adenosyl-L-methionine <=> 2-Polyprenyl-6-methoxyphenol + S-Adenosyl-homocysteine + H+  (cytosol)
   Genes: span:AWL63_07680

7. R08781, EC 2.1.1.114, 2.1.1.64
   2-Polyprenyl-3-methyl-5-hydroxy-6-methoxy-1,4-benzoquinone + S-Adenosyl-L-methionine <=> S-Adenosyl-homocysteine + Q  (cytosol)
   Genes: span:AWL63_07680

8. Nadh:Menaquinone Oxidoreductase, EC 1.6.5.2
   NADH + H+ + mql7 <=> NAD + Menaquinol  (cytosol)
   Genes: thac:CSC3H3_06290 or pdh:B9T62_06150 or bmyo:BG05_2706 or sha:SH0250 or swa:A284_10550

9. rxn03397_c, EC 2.1.1.201
   2-Octaprenyl-6-methoxy-1,4-benzoquinone + S-Adenosyl-L-methionine => 2-Octaprenyl-3-methyl-6-methoxy-1,4-benzoquinone + S-Adenosyl-homocysteine + H+  (cytosol)
   Genes: skl:C7J89_08475 or sha:SH1443

10. RXN-2562, EC 2.1.1.95
   delta-Tocopherol + S-Adenosyl-L-methionine => beta-Tocopherol + S-Adenosyl-homocysteine + H+  (cytosol)
   Genes: enn:FRE64_10070

11. S-adenosyl-L-methionine:gamma-tocopherol 5-O-methyltransferase, EC 2.1.1.95
   gamma-Tocopherol + S-Adenosyl-L-methionine => Vitamin E + S-Adenosyl-homocysteine + H+  (cytosol)
   Genes: enn:FRE64_10070

12. Tyrosine Transaminase, EC 2.6.1.1, 2.6.1.5, 2.6.1.57
   L-Tyrosine + 2-Oxoglutarate <=> L-Glutamate + p-hydroxyphenylpyruvate  (cytosol)
   Genes: shh:ShL2_02020 or got:AXE85_04365 or mdv:C5Q96_00430

13. Menf, EC 5.4.4.2, 5.4.99.6
   Chorismate <=> Isochorismate  (cytosol)
   Genes: shh:ShL2_01783

14. Sephchc Synthase, EC 2.2.1.9
   Isochorismate + 2-Oxoglutarate + H+ => 2-Succinyl-5-enolpyruvyl-6-hydroxy-3-cyclohexene-1-carboxylate + CO2  (cytosol)
   Genes: sha:SH1919

15. 5-Enolpyruvoyl-6-Hydroxy-2-Succinylcyclohex-3-Ene-1-Carboxylate Pyruvate-Lyase [(1R,6R)-6-Hydroxy-2-Succinylcyclohexa-2,4-Diene-1-Carboxylate-Forming], EC 4.2.99.20
   2-Succinyl-5-enolpyruvyl-6-hydroxy-3-cyclohexene-1-carboxylate => SHCHC + Pyruvate  (cytosol)
   Genes: sha:SH1918

16. (1R,6R)-6-hydroxy-2-succinylcyclohexa-2,4-diene-1-carboxylate hydrolyase (2-succinylbenzoate-forming), EC 4.2.1.113
   SHCHC => H2O + Succinylbenzoate  (cytosol)
   Genes: shh:ShL2_01018

17. O-Succinylbenzoate:CoA ligase (AMP-forming), EC 6.2.1.26
   Succinylbenzoate + ATP + CoA => Succinylbenzoyl-CoA + PPi + AMP + H+  (cytosol)
   Genes: shh:ShL2_01017

18. Naphthoate Synthase, EC 4.1.3.36
   H+ + Succinylbenzoyl-CoA <=> H2O + 1,4-Dihydroxy-2-naphthoyl-CoA  (cytosol)
   Genes: sha:SH1917

19. 1,4-dihydroxy-2-naphthoyl-CoA hydrolase, EC 3.1.2.28
   1,4-Dihydroxy-2-naphthoyl-CoA + H2O => CoA + 1-4-Dihydroxy-2-naphthoate + H+  (cytosol)
   Genes: ssd:SPSINT_0627

20. rxn04673, EC 2.5.1.-
   Phytyl diphosphate + 1-4-Dihydroxy-2-naphthoate => Demethylphylloquinone + CO2 + PPi + 2 H+  (cytosol)
   Genes: shh:ShL2_01784

21. rxn04674, EC 2.1.1.163
   Demethylphylloquinone + S-Adenosyl-L-methionine => Vitamin K1 + S-Adenosyl-homocysteine + H+  (cytosol)
   Genes: skl:C7J89_08475 or sha:SH1443

22. 4-Hydroxybenzoyl-CoA hydrolase, EC 3.1.2.23
   4-Hydroxybenzoyl-CoA + H2O => 4-Hydroxybenzoate + CoA + H+  (cytosol)
   Genes: emo:DM558_14475

Subsystem: Ubiquinone and other terpenoid-quinone biosynthesis